One subsystem of bin_009 (David-Lee86/min-com-choc), a genome-scale metabolic model of an organism or community that the file does not name: 3 reactions and 3 genes.

1. UDP-N-acetylmuramoyl-L-alanyl-D-glutamyl-meso-2,6-diaminopimelyl-D-alanyl-D-alanine:undecaprenyl-phosphate transferase
   UDP-N-acetyl-α-D-muramoyl-L-alanyl-γ-D-glutamyl-meso-2,6-diaminopimeloyl-D-alanyl-D-alanine + di-trans,octa-cis-undecaprenyl phosphate -> Und-PP-Mur2Ac-L-Ala-γ-D-Glu-DAP-D-Ala-D-Ala + UMP  (cytosol)
   Genes: bin_009_contig14_19110_20132_+

2. UDP-N-acetyl-D-glucosamine:N-acetylmuramoyl-L-alanyl-D-glutamyl-meso-2,6-diaminopimelyl-D-alanyl-D-alanine-diphosphoundecaprenol 4-β-N-acetylglucosaminlytransferase
   Und-PP-Mur2Ac-L-Ala-γ-D-Glu-DAP-D-Ala-D-Ala + UDP-N-acetyl-α-D-glucosamine -> H+ + β-D-GlcNAc-(1→4)-Mur2Ac(oyl-L-Ala-γ-D-Glu-DAP-D-Ala-D-Ala)-PP-Und + UDP  (cytosol)
   Genes: (bin_009_contig14_23433_23930_+) or (bin_009_contig14_22789_23454_+)

3. lipid II flippase
   β-D-GlcNAc-(1→4)-Mur2Ac(oyl-L-Ala-γ-D-Glu-DAP-D-Ala-D-Ala)-PP-Und [cytosol] + H+ [extracellular] -> β-D-GlcNAc-(1→4)-Mur2Ac(oyl-L-Ala-γ-D-Glu-DAP-D-Ala-D-Ala)-PP-Und [extracellular] + H+ [cytosol]

Genes: bin_009_contig14_23433_23930_+, bin_009_contig14_22789_23454_+, bin_009_contig14_19110_20132_+

Subsystem: peptidoglycan biosynthesis I (meso-diaminopimelate containing)